One subsystem of iCTH665 (maranasgroup/iCTH669), a genome-scale metabolic model of an organism or community that the file does not name: 65 reactions and 77 genes.
The model file names no subsystems; reactions are grouped by the subsystem or pathway that their identifiers have in BiGG, VMH, KEGG or MetaCyc, so a group may be only a fragment of its pathway.

- 2 5 Aminolevulinate c → 2 H2O_c + H plus c + Porphobilinogen_c in the cytosol. Porphobilinogen synthase (EC 4.2.1.24), encoded by GenBank_Porphobilinogen_synthase_Clo1313_0112.
- H2O_c + 4 Porphobilinogen_c → Hydroxymethylbilane_c + 4 NH3_c in the cytosol. Hydroxymethylbilane synthase (EC 2.5.1.61), encoded by GenBank_porphobilinogen_deaminase_Clo1313_0110.
- H2O_c + Guanosine 3 5 bisdiphosphate c → GDP_c + PPi_c in the cytosol. Guanosine-3',5'-bis(diphosphate) 3'-diphosphatase (EC 3.1.7.2), encoded by GenBank_pppGpp_synthetase_I,_SpoT/RelA_Clo1313_0909.
- Adenosyl cobinamide phosphate c + GTP_c ⇌ Adenosylcobinamide GDP c + PPi_c in the cytosol. Adenosyl cobinamide phosphate guanyltransferase (EC 2.7.7.62, 2.7.1.156), encoded by GenBank_Adenosylcobinamide__phosphate_guanylyltransferase_Clo1313_0702.
- Adenosylcobinamide GDP c + alpha Ribazole c → adenosylcobalamine aka vitain b12 aka coenzyme b12 + GMP_c + H plus c in the cytosol. Adenosylcobalamin 5'-phosphate synthase (EC 2.7.8.26), encoded by GenBank_cobalamin_5'__phosphate_synthase_Clo1313_0703.
- ATP_c + H plus c + Nicotinamide ribonucleotide c → NAD_c + PPi_c in the cytosol. Nicotinamide-nucleotide adenylyltransferase (EC 2.7.7.1, 2.7.7.18), encoded by GenBank_nicotinate_nicotinamide_nucleotide_adenylyltransferase_Clo1313_1016.
- ATP_c + NAD_c → ADP_c + H plus c + NADP_c in the cytosol. NAD kinase (EC 2.7.1.22), encoded by GenBank_cytidyltransferase__related_domain_protein_Clo1313_0365.
- ATP_c + H plus c + FMN_c → FAD_c + PPi_c in the cytosol. FMN adenylyltransferase (EC 2.7.7.2), encoded by GenBank_riboflavin_biosynthesis_protein_RibF_Clo1313_1229.
- ATP_c + GTP_c ⇌ AMP_c + Guanosine 5 triphosphate 3 diphosphate c + H plus c in the cytosol. GTP diphosphokinase (EC 2.7.6.5), encoded by GenBank_pppGpp_synthetase_I,_SpoT/RelA_Clo1313_0909.
- Guanosine 5 triphosphate 3 diphosphate c + H2O_c → Phosphate_c + Guanosine 3 5 bisdiphosphate c + H plus c in the cytosol. Guanosine-5'-triphosphate,3'-diphosphate diphosphatase (EC 3.6.1.11, 3.6.1.40), encoded by GenBank_Ppx/GppA_phosphatase_Clo1313_0165.
- L Aspartate c + H plus c → beta Alanine c + CO2_c in the cytosol. Aspartate 1-decarboxylase (EC 4.1.1.11, 4.1.1.15), encoded by GenBank_aspartate_1__decarboxylase_Clo1313_1318.
- beta Alanine c + ATP_c + Pantoate_c → AMP_c + H plus c + R-pantothenate + PPi_c in the cytosol. Pantothenate synthase (EC 6.3.2.1), encoded by GenBank_pantoate/beta__alanine_ligase_Clo1313_1317.
- Dihydrofolate_c + H plus c + NADPH_c → NADP_c + Tetrahydrofolate_c in the cytosol. Dihydrofolate reductase (EC 1.5.1.3), encoded by GenBank_dihydrofolate_reductase_region_Clo1313_1031 or GenBank_dipicolinate_synthase_subunit_A_Clo1313_1801.
- 2 H plus c + Siroheme_c ⇌ Fe2 plus c + Sirochlorin_c in the cytosol. Sirohydrochlorin ferrochelatase (EC 4.99.1.4), encoded by GenBank_siroheme_synthase_Clo1313_0109.
- L Alanine c + H plus c + Pimeloyl CoA c ⇌ 8 Amino 7 oxononanoate c + CO2_c + CoA_c in the cytosol. 8-amino-7-oxononanoate synthase (EC 2.3.1.47), encoded by GenBank_8__amino__7__oxononanoate_synthase_Clo1313_2210.
- 8 Amino 7 oxononanoate c + S Adenosyl L methionine c ⇌ S Adenosyl 4 methylthio 2 oxobutanoate c + 7 8 Diaminononanoate c in the cytosol. Adenosylmethionine-8-amino-7-oxononanoate transaminase (EC 2.6.1.62), encoded by GenBank_adenosylmethionine__8__amino__7__oxononanoate_aminotransferase_Clo1313_2207.
- ATP_c + CO2_c + 7 8 Diaminononanoate c → ADP_c + Dethiobiotin_c + 3 H plus c + Phosphate_c in the cytosol. Dethiobiotin synthase (EC 6.3.3.3), encoded by GenBank_dethiobiotin_synthase_Clo1313_2211.
- R 4 Phosphopantothenoyl L cysteine c + H plus c → CO2_c + Phosphopantetheine_c in the cytosol. Phosphopantothenoylcysteine decarboxylase (EC 4.1.1.36), encoded by GenBank_phosphopantothenoylcysteine_decarboxylase/phosphopantothenate/cysteine_ligase_Clo1313_0943.
- H plus c + 5-Phospho-alpha-D-ribose 1-diphosphate + Quinolinate_c → CO2_c + Nicotinate ribonucleotide c + PPi_c in the cytosol. Nicotinate-nucleotide diphosphorylase (carboxylating) (EC 2.4.2.19), encoded by GenBank_nicotinate__nucleotide_pyrophosphorylase_Clo1313_3017.
- Dimethylbenzimidazole_c + Nicotinate ribonucleotide c → alpha Ribazole 5 phosphate c + H plus c + Niacin_c in the cytosol. Nicotinate-nucleotide dimethylbenzimidazole phosphoribosyltransferase (EC 2.4.2.21), encoded by GenBank_nicotinate__nucleotide/dimethylbenzimidazole_phosphoribosyltransferase_Clo1313_0960.
- alpha Ribazole 5 phosphate c + H2O_c → Phosphate_c + alpha Ribazole c in the cytosol. Alpha-ribazole 5-phosphate phosphatase (EC 3.1.3.73), encoded by GenBank_Phosphoglycerate_mutase_Clo1313_1517 or GenBank_Phosphoglycerate_mutase_Clo1313_1271 or GenBank_alpha__ribazole_phosphatase_Clo1313_0704 or GenBank_Phosphoglycerate_mutase_Clo1313_0080.
- 5 Amino 6 5 phosphoribosylaminouracil c + H plus c + NADPH_c → 5 Amino 6 5 phosphoribitylaminouracil c + NADP_c in the cytosol. 5-amino-6-(5-phosphoribosylamino)uracil reductase (EC 1.1.1.193), encoded by GenBank_riboflavin_biosynthesis_protein_RibD_Clo1313_2127.
- 5 Amino 6 5 phosphoribitylaminouracil c + H2O_c → 4 1 D Ribitylamino 5 aminouracil c + Phosphate_c in the cytosol. pyrimidine phosphatase (EC 3.1.3.104, 3.1.3.-), encoded by GenBank_polynucleotide_adenylyltransferase/metal_dependent_phosphohydrolase_Clo1313_0859 or GenBank_HAD_superfamily_subfamily_IIIA_phosphatase,_TIGR01668_Clo1313_1365 or GenBank_CBS_domain_containing_protein_Clo1313_1539.
- 2 5 Diamino 6 5 phosphoribosylamino 4 pyrimidineone c + H2O_c + H plus c → 5 Amino 6 5 phosphoribosylaminouracil c + NH3_c in the cytosol. Diaminohydroxyphosphoribosylaminopryrimidine deaminase (25drapp) (EC 3.5.4.26), encoded by GenBank_riboflavin_biosynthesis_protein_RibD_Clo1313_2127.
- L Glutamyl tRNA Glu c + H plus c + NADPH_c → L Glutamate1 semialdehyde c + NADP_c + tRNA Glu c in the cytosol. Glutamyl-tRNA reductase (EC 1.2.1.70), encoded by GenBank_Glutamyl__tRNA_reductase_Clo1313_0108.
- 5 Aminolevulinate c ⇌ L Glutamate1 semialdehyde c in the cytosol. Glutamate-1-semialdehyde aminotransferase (EC 5.4.3.8), encoded by GenBank_glutamate__1__semialdehyde__2,1__aminomutase_Clo1313_0113.
- ATP_c + L Glutamate c + tRNA Glu c → AMP_c + L Glutamyl tRNA Glu c + PPi_c in the cytosol. Glutamyl-tRNA synthetase (EC 6.1.1.17, 6.1.1.24), encoded by GenBank_glutamyl__tRNA_synthetase_Clo1313_1578.
- Adenosyl cobinamide c + ATP_c + 2 H plus c → Adenosyl cobinamide phosphate c + ADP_c in the cytosol. Adenosyl cobinamide kinase (EC 2.7.1.156), encoded by GenBank_Adenosylcobinamide__phosphate_guanylyltransferase_Clo1313_0702.
- Glyceraldehyde3 phosphate c + H plus c + Pyruvate_c → CO2_c + 1 deoxy D xylulose5 phosphate c in the cytosol. 1-deoxy-D-xylulose 5-phosphate synthase (EC 2.2.1.7), encoded by GenBank_deoxyxylulose__5__phosphate_synthase_Clo1313_1393.
- 1 Hydroxy 2 methyl 2 butenyl 4 diphosphate c + 2 H plus c + NADH_c → H2O_c + Isopentenyl diphosphate c + NAD_c in the cytosol. 1-hydroxy-2-methyl-2-(E)-butenyl 4-diphosphate reductase (ipdp) (EC 1.17.1.2), encoded by GenBank_hydroxymethylbutenyl_pyrophosphate_reductase_Clo1313_1510.
- GTP_c + 3 H2O_c → 2 5 Diamino 6 5 phosphoribosylamino 4 pyrimidineone c + Formate_c + 2 H plus c + PPi_c in the cytosol. GTP cyclohydrolase II (25drapp) (EC 3.5.4.25), encoded by GenBank_3,4__dihydroxy__2__butanone_4__phosphate_synthase_Clo1313_2125.
- 1 Hydroxy 2 methyl 2 butenyl 4 diphosphate c + H plus c + NADH_c → DMAPP_c + H2O_c + NAD_c in the cytosol. 1-hydroxy-2-methyl-2-(E)-butenyl 4-diphosphate reductase (dmpp) (EC 1.17.1.2), encoded by GenBank_hydroxymethylbutenyl_pyrophosphate_reductase_Clo1313_1510.
- DMAPP_c + Isopentenyl diphosphate c → Geranyl diphosphate c + H plus c + PPi_c in the cytosol. Dimethylallyltranstransferase (EC 2.5.1.1), encoded by GenBank_Polyprenyl_synthetase_Clo1313_1390.
- Geranyl diphosphate c + Isopentenyl diphosphate c → Farnesyldiphosphate_c + PPi_c in the cytosol. Geranyltranstransferase (EC 2.5.1.10), encoded by GenBank_Polyprenyl_synthetase_Clo1313_1390.
- Farnesyldiphosphate_c + 8 Isopentenyl diphosphate c → 8 H plus c + 8 PPi_c + Bactoprenyl diphosphate c in the cytosol. Undecaprenyl diphosphate synthase (EC 2.5.1.31), encoded by GenBank_undecaprenyl_diphosphate_synthase_Clo1313_1214.
- 2 Dehydropantoate c + H plus c + NADPH_c → NADP_c + Pantoate_c in the cytosol. 2-dehydropantoate 2-reductase (EC 1.1.1.169), no gene assigned.
- Farnesyldiphosphate_c + 5 Isopentenyl diphosphate c → 5 H plus c + Farnesylfarnesylgeraniol_c + 5 PPi_c in the cytosol. Octaprenyl pyrophosphate synthase (EC 2.5.1.90), encoded by GenBank_Polyprenyl_synthetase_Clo1313_1673.
- 1 4 Dihydroxy 2 naphthoate c + Farnesylfarnesylgeraniol_c → 2dmmq7_c + CO2_c + H plus c + PPi_c in the cytosol. 1,4-dihydroxy-2-naphthoate octaprenyltransferase (EC 2.5.1.74), encoded by GenBank_UbiA_prenyltransferase_Clo1313_0592.
- 3 Methyl 2 oxobutanoate c + H2O_c + 5 10 Methylenetetrahydrofolate c → 2 Dehydropantoate c + Tetrahydrofolate_c in the cytosol. 3-methyl-2-oxobutanoate hydroxymethyltransferase (EC 2.1.2.11), encoded by GenBank_3__methyl__2__oxobutanoate_hydroxymethyltransferase_Clo1313_1316.
- ATP_c + H2O_c + Niacin_c + 5-Phospho-alpha-D-ribose 1-diphosphate → ADP_c + H plus c + Nicotinate ribonucleotide c + Phosphate_c + PPi_c in the cytosol. Nicotinic acid mononucleotide pyrophosphorylase (EC 2.4.2.11, 6.3.4.21), encoded by GenBank_nicotinate_phosphoribosyltransferase_Clo1313_1082.
- H2O_c + 4 Phosphonooxy threonine c → 4 Hydroxy L threonine c + Phosphate_c in the cytosol. 4-Hydroxy-L-threonine synthase (EC 4.2.3.1), encoded by GenBank_threonine_synthase_Clo1313_0867.
- D Erythrose4 phosphate c + H2O_c + NAD_c → 4 Phosphoerythronate c + 2 H plus c + NADH_c in the cytosol. Erythrose 4-phosphate dehydrogenase (EC 1.2.1.72), no gene assigned.
- 4 Phosphoerythronate c + NAD_c → H plus c + NADH_c + 2 Oxo 3 hydroxy 4 phosphobutanoate c in the cytosol. Erythronate 4-phosphate (4per) dehydrogenase (EC 1.1.1.290), no gene assigned.
- 2 Oxoglutarate c + 4 Phosphonooxy threonine c ⇌ L Glutamate c + 2 Oxo 3 hydroxy 4 phosphobutanoate c in the cytosol. O-Phospho-4-hydroxy-L-threonine:2-oxoglutarate aminotransferase (EC 2.6.1.52), encoded by GenBank_phosphoserine_aminotransferase_Clo1313_1931.
- ATP_c + Dihydropteroate_c + L Glutamate c → ADP_c + Dihydrofolate_c + H plus c + Phosphate_c in the cytosol. Dihydrofolate synthase (EC 6.3.2.12, 6.3.2.17), encoded by GenBank_FolC_bifunctional_protein_Clo1313_0864.
- GTP_c + H2O_c → 7 8 Dihydroneopterin 3 triphosphate c + Formate_c in the cytosol. GTP cyclohydrolase I (EC 3.5.4.16), encoded by GenBank_GTP_cyclohydrolase_I_Clo1313_2876.
- Pimeloyl-[acyl-carrier protein] methyl ester + H2O_c ⇌ Methanol_c + Pimeloyl-[acyl-carrier protein] in the cytosol. Pimeloyl-[ACP] methyl ester esterase (EC 3.1.1.85), encoded by GenBank_Carboxylesterase_Clo1313_2209.
- Pimeloyl-[acyl-carrier protein] + L Alanine c → 8 Amino 7 oxononanoate c + acyl carrier protein (ACP) + CO2_c in the cytosol. glutaryl-acp-methyl-ester:malonyl-ACP c-acetyltranferase (decarboxylating) (EC 2.3.1.47), encoded by GenBank_8__amino__7__oxononanoate_synthase_Clo1313_2210.
- NAD_c + Dihydrosirohydrochlorin C42H40N4O16 → 2 H plus c + NADH_c + Sirochlorin_c in the cytosol. Sirohydrochlorin dehydrogenase (NAD) (EC 1.3.1.76), encoded by GenBank_siroheme_synthase_Clo1313_0109.
- apo ACP c + CoA_c → acyl carrier protein (ACP) + H plus c + Adenosine 3 5 bisphosphate c in the cytosol. Acyl-carrier protein synthase (EC 2.7.8.7, 2.7.8.-), encoded by GenBank_4'__phosphopantetheinyl_transferase_Clo1313_1486.
- ATP_c + R-pantothenate → 4 phosphopantothenate c + ADP_c + H plus c in the cytosol. Pantothenate kinase (EC 2.7.1.33), encoded by GenBank_putative_transcriptional_acitvator,_Baf_family_Clo1313_0175.
- 4 phosphopantothenate c + CTP_c + L Cysteine c → R 4 Phosphopantothenoyl L cysteine c + CMP_c + H plus c + PPi_c in the cytosol. Phosphopantothenate-cysteine ligase (EC 6.3.2.5), encoded by GenBank_phosphopantothenoylcysteine_decarboxylase/phosphopantothenate/cysteine_ligase_Clo1313_0943.
- ATP_c + Dephospho CoA c → ADP_c + CoA_c + H plus c in the cytosol. Dephospho-CoA kinase (EC 2.7.1.24), encoded by GenBank_dephospho__CoA_kinase_Clo1313_1335.
- ATP_c + N Ribosylnicotinamide c → ADP_c + H plus c + Nicotinamide ribonucleotide c in the cytosol. Ribosylnicotinamide kinase (EC 2.7.1.22), encoded by GenBank_cytidyltransferase__related_domain_protein_Clo1313_0365.
- 2 S Adenosyl L methionine c + UroporphyrinogenIII_c → 2 S Adenosyl homocysteine c + H plus c + Dihydrosirohydrochlorin C42H40N4O16 in the cytosol. Uroporphyrinogen methyltransferase (EC 2.1.1.107), encoded by GenBank_uroporphyrin__III_C__methyltransferase_Clo1313_0111.
- Dihydroneopterin_c → 6 hydroxymethyl dihydropterin c + Glycolaldehyde_c in the cytosol. Dihydroneopterin aldolase reversible (EC 4.1.2.25), encoded by GenBank_dihydroneopterin_aldolase_Clo1313_0169.
- Glycerone phosphate c + Iminoaspartate_c → 2 H2O_c + H plus c + Phosphate_c + Quinolinate_c in the cytosol. Quinolinate synthase (EC 2.5.1.72), encoded by GenBank_quinolinate_synthetase_complex,_A_subunit_Clo1313_3019.
- 4 cytidine5 diphospho 2 C methyl D erythritol c + ATP_c → 2 phospho 4 cytidine5 diphospho 2 C methyl D erythritol c + ADP_c + H plus c in the cytosol. 4-(cytidine 5'-diphospho)-2-C-methyl-D-erythritol kinase (EC 2.7.1.148), encoded by GenBank_4__diphosphocytidyl__2C__methyl__D__erythritol_kinase_Clo1313_0034.
- 2 S Adenosyl L methionine c + CoproporphyrinogenIII_c → 2 CO2_c + 2 5 Deoxyadenosine c + 2 L Methionine c + ProtoporphyrinogenIX_c in the cytosol. Oxygen Independent coproporphyrinogen-III oxidase (EC 1.3.99.22), encoded by GenBank_oxygen__independent_coproporphyrinogen_III_oxidase_Clo1313_0930 or GenBank_Coproporphyrinogen_dehydrogenase_Clo1313_0912 or GenBank_Radical_SAM_domain_protein_Clo1313_0137 or GenBank_Radical_SAM_domain_protein_Clo1313_0138 or GenBank_Radical_SAM_domain_protein_Clo1313_0139 or GenBank_Radical_SAM_domain_protein_Clo1313_0142 or GenBank_Radical_SAM_domain_protein_Clo1313_0152 or GenBank_Radical_SAM_domain_protein_Clo1313_0626 or GenBank_Radical_SAM_domain_protein_Clo1313_0658 or GenBank_Radical_SAM_domain_protein_Clo1313_0735 or GenBank_Radical_SAM_domain_protein_Clo1313_0948 or GenBank_Radical_SAM_domain_protein_Clo1313_1094 or GenBank_Radical_SAM_domain_protein_Clo1313_1119 or GenBank_Radical_SAM_domain_protein_Clo1313_1287 or GenBank_Radical_SAM_domain_protein_Clo1313_1312 or GenBank_Radical_SAM_domain_protein_Clo1313_1704 or GenBank_radical_SAM_domain__containing_protein_Clo1313_1814 or GenBank_Radical_SAM_domain_protein_Clo1313_1997 or GenBank_Radical_SAM_domain_protein_Clo1313_2077 or GenBank_Radical_SAM_domain_protein_Clo1313_2334 or GenBank_Radical_SAM_domain_protein_Clo1313_2531.
- ATP_c + Cobinamide_c → Adenosyl cobinamide c + Triphosphate_c + H plus c in the cytosol. Cobinamide adenyltransferase (EC 2.5.1.17), encoded by GenBank_ATP:corrinoid_adenosyltransferase_BtuR/CobO/CobP_Clo1313_1251.
- D Ribulose 5 phosphate c → 3 4 dihydroxy 2 butanone4 phosphate c + Formate_c + H plus c in the cytosol. 3,4-Dihydroxy-2-butanone-4-phosphate synthase (EC 4.1.99.12), encoded by GenBank_3,4__dihydroxy__2__butanone_4__phosphate_synthase_Clo1313_2125.
- 2 6 7 Dimethyl 8 1 D ribityllumazine c → 4 1 D Ribitylamino 5 aminouracil c + Riboflavin_c in the cytosol. Riboflavin synthase (EC 2.5.1.9), encoded by GenBank_riboflavin_synthase,_alpha_subunit_Clo1313_2126.
- ATP_c + Riboflavin_c → ADP_c + FMN_c + H plus c in the cytosol. Riboflavin kinase (EC 2.7.1.26), encoded by GenBank_riboflavin_biosynthesis_protein_RibF_Clo1313_1229 or GenBank_prolipoprotein_diacylglyceryl_transferase_Clo1313_1233.
- ADC_c → ABEE_c + H plus c + Pyruvate_c in the cytosol. 4-aminobenzoate synthase (EC 4.1.3.38), no gene assigned.
- ABEE_c + 2 Amino 4 hydroxy 6 hydroxymethyl 7 8 dihydropteridinediphosphate c → Dihydropteroate_c + H plus c + PPi_c in the cytosol. Dihydropteroate synthase (EC 2.5.1.15), encoded by GenBank_dihydropteroate_synthase_Clo1313_0168.

Subsystem: Cofactor and Prosthetic Group Biosynthesis